# Nucleotide metabolism - Paenibacillus lautus
KEGG pathway plw01232
Organism: Paenibacillus lautus (Prokaryotes > Bacteria > Bacilli > Paenibacillus)
Derived from the reference map by orthology, which does not show that the pathway is active here.
Class: Pathway map

[Deoxyribonucleotide biosynthesis, ADP/GDP/CDP/UDP => dATP/dGTP/dCTP/dUTP (module M00053, complete in this genome)]
(1) ADP => dADP. dADP + Thioredoxin disulfide + H2O <=> Thioredoxin + ADP (R02017, EC 1.17.4.1). Catalysed by ribonucleoside-diphosphate reductase alpha chain: D5F53_07450, D5F53_26225; ribonucleoside-diphosphate reductase beta chain: D5F53_26230.
(2) dADP <=> dATP. ATP + dADP <=> ADP + dATP (R01137, EC 2.7.4.6). Catalysed by nucleoside-diphosphate kinase: D5F53_18640.
(3) New starting compound: GDP => dGDP. dGDP + Thioredoxin disulfide + H2O <=> GDP + Thioredoxin (R02019, EC 1.17.4.1). Catalysed by ribonucleoside-diphosphate reductase alpha chain: D5F53_07450, D5F53_26225; ribonucleoside-diphosphate reductase beta chain: D5F53_26230.
(4) dGDP <=> dGTP. ATP + dGDP <=> ADP + dGTP (R01857, EC 2.7.4.6). Catalysed by nucleoside-diphosphate kinase: D5F53_18640.
(5) New starting compound: CDP => dCDP. dCDP + Thioredoxin disulfide + H2O <=> Thioredoxin + CDP (R02024, EC 1.17.4.1). Catalysed by ribonucleoside-diphosphate reductase alpha chain: D5F53_07450, D5F53_26225; ribonucleoside-diphosphate reductase beta chain: D5F53_26230.
(6) dCDP <=> dCTP. ATP + dCDP <=> ADP + dCTP (R02326, EC 2.7.4.6). Catalysed by nucleoside-diphosphate kinase: D5F53_18640.
(7) New starting compound: UDP <=> dUDP. dUDP + Thioredoxin disulfide + H2O <=> Thioredoxin + UDP (R02018, EC 1.17.4.1). Catalysed by ribonucleoside-diphosphate reductase alpha chain: D5F53_07450, D5F53_26225; ribonucleoside-diphosphate reductase beta chain: D5F53_26230.
(8) dUDP <=> dUTP. ATP + dUDP <=> ADP + dUTP (R02331, EC 2.7.4.6). Catalysed by nucleoside-diphosphate kinase: D5F53_18640.

[Pyrimidine deoxyribonucleotide biosynthesis, UDP => dTTP (module M00938, complete in this genome)]
(1) UDP <=> dUDP. Reaction R02018 (D5F53_07450, D5F53_26225, D5F53_26230), as in step 7 of module M00053.
(2) dUDP <=> dUTP. Reaction R02331 (D5F53_18640), as in step 8 of module M00053.
(3) dUTP => dUMP. dUTP + H2O <=> dUMP + Diphosphate (R02100, EC 3.6.1.23). Catalysed by dUTP diphosphatase: D5F53_09580.
(4) dUMP => dTMP. dUMP + 5,10-Methylenetetrahydrofolate <=> Dihydrofolate + dTMP (R02101, EC 2.1.1.45). Catalysed by thymidylate synthase: D5F53_17615.
(5) dTMP => dTDP. ATP + dTMP <=> ADP + dTDP (R02094, EC 2.7.4.9). Catalysed by dTMP kinase: D5F53_29870.
(6) dTDP <=> dTTP. ATP + dTDP <=> ADP + dTTP (R02093, EC 2.7.4.6). Catalysed by nucleoside-diphosphate kinase: D5F53_18640.

[Guanine ribonucleotide biosynthesis, IMP => GDP,GTP (module M00050, complete in this genome)]
(1) IMP => Xanthosine 5'-phosphate. IMP + NAD+ + H2O <=> Xanthosine 5'-phosphate + NADH + H+ (R01130, EC 1.1.1.205). Catalysed by IMP dehydrogenase: guaB (D5F53_29560).
(2) Xanthosine 5'-phosphate => GMP. ATP + Xanthosine 5'-phosphate + Ammonia <=> AMP + Diphosphate + GMP (R01230, EC 6.3.5.2). Catalysed by GMP synthase (glutamine-hydrolysing): D5F53_25080. Alternatively: ATP + Xanthosine 5'-phosphate + L-Glutamine + H2O <=> AMP + Diphosphate + GMP + L-Glutamate (R01231, EC 6.3.5.2). Catalysed by GMP synthase (glutamine-hydrolysing): D5F53_25080.
(3) GMP <=> GDP. ATP + GMP <=> ADP + GDP (R00332, EC 2.7.4.8). Catalysed by guanylate kinase: D5F53_19935.
(4) GDP <=> GTP. ATP + GDP <=> ADP + GTP (R00330, EC 2.7.4.6). Catalysed by nucleoside-diphosphate kinase: D5F53_18640.

[Pyrimidine ribonucleotide biosynthesis, UMP => UDP/UTP,CDP/CTP (module M00052, complete in this genome)]
(1) UMP <=> UDP. ATP + UMP <=> ADP + UDP (R00158, EC 2.7.4.22). Catalysed by uridylate kinase: D5F53_09475.
(2) UDP <=> UTP. ATP + UDP <=> ADP + UTP (R00156, EC 2.7.4.6). Catalysed by nucleoside-diphosphate kinase: D5F53_18640.
(3) UTP => CTP. ATP + UTP + Ammonia <=> ADP + Orthophosphate + CTP (R00571, EC 6.3.4.2). Catalysed by CTP synthase: D5F53_29000. Alternatively: ATP + UTP + L-Glutamine + H2O <=> ADP + Orthophosphate + CTP + L-Glutamate (R00573, EC 6.3.4.2). Catalysed by CTP synthase: D5F53_29000.
(4) CTP <=> CDP. ATP + CDP <=> ADP + CTP (R00570, EC 2.7.4.6). Catalysed by nucleoside-diphosphate kinase: D5F53_18640.

[Adenine ribonucleotide biosynthesis, IMP => ADP,ATP (module M00049, complete in this genome)]
(1) IMP => N6-(1,2-Dicarboxyethyl)-AMP. GTP + IMP + L-Aspartate <=> GDP + Orthophosphate + N6-(1,2-Dicarboxyethyl)-AMP (R01135, EC 6.3.4.4). Catalysed by adenylosuccinate synthase: D5F53_02945, D5F53_30160.
(2) N6-(1,2-Dicarboxyethyl)-AMP => AMP. N6-(1,2-Dicarboxyethyl)-AMP <=> Fumarate + AMP (R01083, EC 4.3.2.2). Catalysed by adenylosuccinate lyase: D5F53_24885.
(3) AMP <=> ADP. ATP + AMP <=> 2 ADP (R00127, EC 2.7.4.3). Catalysed by adenylate kinase: D5F53_01250.
(4) ADP <=> ATP. ATP + NDP <=> ADP + Nucleoside triphosphate (R00331, EC 2.7.4.6). Catalysed by nucleoside-diphosphate kinase: D5F53_18640.

[Adenine ribonucleotide degradation, AMP => Urate (module M00958, partly present)]
(1) AMP => IMP. Reaction R00181. No gene is listed for this step.
(2) IMP => Inosine. IMP + H2O <=> Inosine + Orthophosphate (R01126, EC 3.1.3.5). Catalysed by 5'-nucleotidase: D5F53_17030.
(3) From the substrate of step 1: AMP => Adenosine. AMP + H2O <=> Adenosine + Orthophosphate (R00183, EC 3.1.3.5). Catalysed by 5'-nucleotidase: D5F53_17030.
(4) Adenosine => Inosine. Adenosine + H2O <=> Inosine + Ammonia (R01560, EC 3.5.4.4). Catalysed by purine-nucleoside/S-methyl-5'-thioadenosine phosphorylase / adenosine deaminase: pgeF (D5F53_20510).
(5) Inosine <=> Hypoxanthine. Inosine + Orthophosphate <=> Hypoxanthine + alpha-D-Ribose 1-phosphate (R01863, EC 2.4.2.1). Catalysed by purine-nucleoside phosphorylase: D5F53_18950; purine-nucleoside phosphorylase: deoD (D5F53_01750), deoD (D5F53_30555); purine-nucleoside/S-methyl-5'-thioadenosine phosphorylase / adenosine deaminase: pgeF; purine/pyrimidine-nucleoside phosphorylase: D5F53_03940.
(6) Hypoxanthine => Xanthine. Reaction R01768 or R01769. No gene is listed for this step.
(7) Xanthine => Urate. Reaction R02103 or R02107. No gene is listed for this step.

[Guanine ribonucleotide degradation, GMP => Urate (module M00959, partly present)]
(1) GMP => Guanosine. GMP + H2O <=> Guanosine + Orthophosphate (R01227, EC 3.1.3.5). Catalysed by 5'-nucleotidase: D5F53_17030.
(2) Guanosine <=> Guanine. Guanosine + Orthophosphate <=> Guanine + alpha-D-Ribose 1-phosphate (R02147, EC 2.4.2.1). Catalysed by purine-nucleoside phosphorylase: D5F53_18950; purine-nucleoside phosphorylase: deoD; purine-nucleoside/S-methyl-5'-thioadenosine phosphorylase / adenosine deaminase: pgeF; purine/pyrimidine-nucleoside phosphorylase: D5F53_03940.
(3) Guanine => Xanthine. Guanine + H2O <=> Xanthine + Ammonia (R01676, EC 3.5.4.3). Catalysed by guanine deaminase: D5F53_11980, guaD (D5F53_24285).
(4) Xanthine => Urate. Reaction R02103 or R02107. No gene is listed for this step.

[Further reactions]
  Adenine <=> AMP. AMP + Diphosphate <=> Adenine + 5-Phospho-alpha-D-ribose 1-diphosphate (R00190, EC 2.4.2.7). Catalysed by adenine phosphoribosyltransferase: D5F53_21785.
  Adenine => Hypoxanthine. Adenine + H2O <=> Hypoxanthine + Ammonia (R01244, EC 3.5.4.2). Catalysed by adenine deaminase: ade (D5F53_31675).
  Hypoxanthine => IMP. IMP + Diphosphate <=> Hypoxanthine + 5-Phospho-alpha-D-ribose 1-diphosphate (R01132, EC 2.4.2.8). Catalysed by hypoxanthine phosphoribosyltransferase: hpt (D5F53_29670).
  dGTP => Deoxyguanosine. dGTP + H2O <=> Deoxyguanosine + Triphosphate (R01856, EC 3.1.5.1). Catalysed by dGTPase: dgt (D5F53_03265).
  dGMP => Deoxyguanosine. dGMP + H2O <=> Deoxyguanosine + Orthophosphate (R01968, EC 3.1.3.5). Catalysed by 5'-nucleotidase: D5F53_17030.
  Deoxyguanosine <=> Guanine. Deoxyguanosine + Orthophosphate <=> Guanine + 2-Deoxy-D-ribose 1-phosphate (R01969, EC 2.4.2.1). Catalysed by purine-nucleoside phosphorylase: D5F53_18950; purine-nucleoside phosphorylase: deoD.
  Guanine => GMP. GMP + Diphosphate <=> Guanine + 5-Phospho-alpha-D-ribose 1-diphosphate (R01229, EC 2.4.2.22, 2.4.2.8). Catalysed by hypoxanthine phosphoribosyltransferase: hpt; xanthine phosphoribosyltransferase: D5F53_07380, D5F53_25965.
  dGMP <=> dGDP. ATP + dGMP <=> ADP + dGDP (R02090, EC 2.7.4.8). Catalysed by guanylate kinase: D5F53_19935.
  Cytosine => Uracil. Cytosine + H2O <=> Uracil + Ammonia (R00974, EC 3.5.4.1). Catalysed by cytosine/creatinine deaminase: D5F53_13330.
  Uracil => UMP. UMP + Diphosphate <=> Uracil + 5-Phospho-alpha-D-ribose 1-diphosphate (R00966, EC 2.4.2.9). Catalysed by uracil phosphoribosyltransferase: D5F53_00270; pyrimidine operon attenuation protein / uracil phosphoribosyltransferase: pyrR (D5F53_20440).
  UMP => Uridine. UMP + H2O <=> Uridine + Orthophosphate (R00963, EC 3.1.3.5). Catalysed by 5'-nucleotidase: D5F53_17030.
  Uridine => UMP. ATP + Uridine <=> ADP + UMP (R00964, EC 2.7.1.48). Catalysed by uridine kinase: D5F53_10310, D5F53_27360.
  Uridine => UMP. GTP + Uridine <=> GDP + UMP (R00968, EC 2.7.1.48). Catalysed by uridine kinase: D5F53_10310, D5F53_27360.
  Uridine <=> Uracil. Uridine + Orthophosphate <=> Uracil + alpha-D-Ribose 1-phosphate (R01876, EC 2.4.2.2, 2.4.2.3). Catalysed by pyrimidine-nucleoside phosphorylase: D5F53_01755; uridine phosphorylase: D5F53_23670; purine/pyrimidine-nucleoside phosphorylase: D5F53_03940.
  CMP => Cytidine. CMP + H2O <=> Cytidine + Orthophosphate (R00511, EC 3.1.3.5). Catalysed by 5'-nucleotidase: D5F53_17030.
  Cytidine => CMP. ATP + Cytidine <=> ADP + CMP (R00513, EC 2.7.1.48). Catalysed by uridine kinase: D5F53_10310, D5F53_27360.
  CMP <=> CDP. ATP + CMP <=> ADP + CDP (R00512, EC 2.7.4.25). Catalysed by CMP/dCMP kinase: D5F53_18750.
  Cytidine => CMP. GTP + Cytidine <=> GDP + CMP (R00517, EC 2.7.1.48). Catalysed by uridine kinase: D5F53_10310, D5F53_27360.
  Cytidine => Uridine. Cytidine + H2O <=> Uridine + Ammonia (R01878, EC 3.5.4.5). Catalysed by cytidine deaminase: cdd (D5F53_20820).
  Cytidine <=> Cytosine. Cytidine + Orthophosphate <=> Cytosine + alpha-D-Ribose 1-phosphate (R02296, EC 2.4.2.2). Catalysed by pyrimidine-nucleoside phosphorylase: D5F53_01755; purine/pyrimidine-nucleoside phosphorylase: D5F53_03940.
  dCMP => dUMP. dCMP + H2O <=> dUMP + Ammonia (R01663, EC 3.5.4.12). Catalysed by dCMP deaminase: D5F53_21030.
  dUMP => dUDP. ATP + dUMP <=> ADP + dUDP (R02098, EC 2.7.4.9). Catalysed by dTMP kinase: D5F53_29870.
  dUMP => Deoxyuridine. dUMP + H2O <=> Deoxyuridine + Orthophosphate (R02102, EC 3.1.3.5). Catalysed by 5'-nucleotidase: D5F53_17030.
  Deoxyuridine => dUMP. ATP + Deoxyuridine <=> ADP + dUMP (R02099, EC 2.7.1.21). Catalysed by thymidine kinase: D5F53_11040.
  dCMP => Deoxycytidine. dCMP + H2O <=> Deoxycytidine + Orthophosphate (R01664, EC 3.1.3.5). Catalysed by 5'-nucleotidase: D5F53_17030.
  dCMP <=> dCDP. ATP + dCMP <=> ADP + dCDP (R01665, EC 2.7.4.25). Catalysed by CMP/dCMP kinase: D5F53_18750.
  Deoxycytidine => Deoxyuridine. Deoxycytidine + H2O <=> Deoxyuridine + Ammonia (R02485, EC 3.5.4.5). Catalysed by cytidine deaminase: cdd.
  dTMP => Thymidine. dTMP + H2O <=> Thymidine + Orthophosphate (R01569, EC 3.1.3.5). Catalysed by 5'-nucleotidase: D5F53_17030.
  Thymidine => dTMP. ATP + Thymidine <=> ADP + dTMP (R01567, EC 2.7.1.21). Catalysed by thymidine kinase: D5F53_11040.
  Thymidine <=> Thymine. Thymidine + Orthophosphate <=> Thymine + 2-Deoxy-D-ribose 1-phosphate (R01570, EC 2.4.2.2). Catalysed by pyrimidine-nucleoside phosphorylase: D5F53_01755; purine/pyrimidine-nucleoside phosphorylase: D5F53_03940.
  dTTP => dTMP. dTTP + H2O <=> dTMP + Diphosphate (R11323, EC 3.6.1.-). Catalysed by nucleoside triphosphate pyrophosphatase: D5F53_22065.
  Adenosine <=> Adenine. Adenosine + Orthophosphate <=> Adenine + alpha-D-Ribose 1-phosphate (R01561, EC 2.4.2.1). Catalysed by purine-nucleoside phosphorylase: D5F53_18950; purine-nucleoside phosphorylase: deoD; purine-nucleoside/S-methyl-5'-thioadenosine phosphorylase / adenosine deaminase: pgeF; purine/pyrimidine-nucleoside phosphorylase: D5F53_03940.
  Xanthine => Xanthosine 5'-phosphate. Xanthosine 5'-phosphate + Diphosphate <=> Xanthine + 5-Phospho-alpha-D-ribose 1-diphosphate (R02142, EC 2.4.2.22, 2.4.2.8). Catalysed by hypoxanthine phosphoribosyltransferase: hpt; xanthine phosphoribosyltransferase: D5F53_07380, D5F53_25965.
  Xanthosine 5'-phosphate => Xanthosine. Xanthosine 5'-phosphate + H2O <=> Xanthosine + Orthophosphate (R02719, EC 3.1.3.5). Catalysed by 5'-nucleotidase: D5F53_17030.
  Xanthosine <=> Xanthine. Xanthosine + Orthophosphate <=> Xanthine + alpha-D-Ribose 1-phosphate (R02297, EC 2.4.2.1). Catalysed by purine-nucleoside phosphorylase: D5F53_18950; purine-nucleoside phosphorylase: deoD; purine/pyrimidine-nucleoside phosphorylase: D5F53_03940.
  ATP => dATP. ATP + Formate <=> dATP + CO2 + H2O (R11634, EC 1.1.98.6). Catalysed by ribonucleoside-triphosphate reductase (formate): D5F53_21705.
  GTP => dGTP. GTP + Formate <=> dGTP + CO2 + H2O (R11633, EC 1.1.98.6). Catalysed by ribonucleoside-triphosphate reductase (formate): D5F53_21705.
  UTP => UMP. UTP + H2O <=> UMP + Diphosphate (R00662, EC 3.6.1.-). Catalysed by nucleoside triphosphate pyrophosphatase: D5F53_22065.
  UTP => dUTP. UTP + Formate <=> dUTP + CO2 + H2O (R11635, EC 1.1.98.6). Catalysed by ribonucleoside-triphosphate reductase (formate): D5F53_21705.
  CTP => CMP. CTP + H2O <=> CMP + Diphosphate (R00515, EC 3.6.1.-). Catalysed by nucleoside triphosphate pyrophosphatase: D5F53_22065.
  CTP => dCTP. CTP + Formate <=> dCTP + CO2 + H2O (R11636, EC 1.1.98.6). Catalysed by ribonucleoside-triphosphate reductase (formate): D5F53_21705.
  XTP => Xanthosine 5'-phosphate. XTP + H2O <=> Xanthosine 5'-phosphate + Diphosphate (R02720, EC 3.6.1.66). Catalysed by XTP/dITP diphosphohydrolase: D5F53_22270.
  dIDP <=> dITP. ATP + dIDP <=> ADP + dITP (R03530, EC 2.7.4.6). Catalysed by nucleoside-diphosphate kinase: D5F53_18640.
  dITP => 2'-Deoxyinosine 5'-phosphate. dITP + H2O <=> 2'-Deoxyinosine 5'-phosphate + Diphosphate (R03531, EC 3.6.1.66). Catalysed by XTP/dITP diphosphohydrolase: D5F53_22270.
  2'-Deoxyinosine 5'-phosphate => Deoxyinosine. 2'-Deoxyinosine 5'-phosphate + H2O <=> Deoxyinosine + Orthophosphate (R12958, EC 3.1.3.5). Catalysed by 5'-nucleotidase: D5F53_17030.
  Deoxyinosine <=> Hypoxanthine. Deoxyinosine + Orthophosphate <=> Hypoxanthine + 2-Deoxy-D-ribose 1-phosphate (R02748, EC 2.4.2.1). Catalysed by purine-nucleoside phosphorylase: D5F53_18950; purine-nucleoside phosphorylase: deoD.
  IDP <=> ITP. ATP + IDP <=> ADP + ITP (R00722, EC 2.7.4.6). Catalysed by nucleoside-diphosphate kinase: D5F53_18640.
  dAMP <=> dADP. ATP + dAMP <=> ADP + dADP (R01547, EC 2.7.4.3). Catalysed by adenylate kinase: D5F53_01250.
  dAMP => Deoxyadenosine. dAMP + H2O <=> Deoxyadenosine + Orthophosphate (R02088, EC 3.1.3.5). Catalysed by 5'-nucleotidase: D5F53_17030.
  Deoxyadenosine <=> Adenine. Deoxyadenosine + Orthophosphate <=> Adenine + 2-Deoxy-D-ribose 1-phosphate (R02557, EC 2.4.2.1). Catalysed by purine-nucleoside phosphorylase: D5F53_18950; purine-nucleoside phosphorylase: deoD.

[Modules complete in this genome]
  Adenine ribonucleotide biosynthesis, IMP => ADP,ATP (M00049)
  Guanine ribonucleotide biosynthesis, IMP => GDP,GTP (M00050)
  Pyrimidine ribonucleotide biosynthesis, UMP => UDP/UTP,CDP/CTP (M00052)
  Deoxyribonucleotide biosynthesis, ADP/GDP/CDP/UDP => dATP/dGTP/dCTP/dUTP (M00053)
  Pyrimidine deoxyribonucleotide biosynthesis, UDP => dTTP (M00938)
